One subsystem of Gut microbiome atlas model msp_0315, a genome-scale metabolic model of Firmicutes bacterium CAG:145 (metagenomic species pangenome msp_0315): 15 reactions.
The model file names no subsystems; reactions are grouped by the subsystem or pathway that their identifiers have in BiGG, VMH, KEGG or MetaCyc, so a group may be only a fragment of its pathway.

1. 5,6,7,8-Tetrahydrofolate:NAD+ oxidoreductase, EC 1.5.1.3
   NADH + H+ + Dihydrofolate => NAD + Tetrahydrofolate  (cytosol)

2. Formate:tetrahydrofolate ligase (ADP-forming), EC 3.5.4.9, 6.3.4.3
   ATP + Formate + Tetrahydrofolate => ADP + Phosphate + 10-Formyltetrahydrofolate  (cytosol)

3. 5,10-Methenyltetrahydrofolate 5-hydrolase(decyclizing), EC 3.5.4.9, 6.3.4.3
   H2O + 5-10-Methenyltetrahydrofolate <=> H+ + 10-Formyltetrahydrofolate  (cytosol)

4. 10-Formyltetrahydrofolate:L-methionyl-tRNA N-formyltransferase, EC 2.1.2.9
   10-Formyltetrahydrofolate + L-Methionyl-tRNA => H+ + Tetrahydrofolate + N-Formylmethionyl-tRNA  (cytosol)

5. dihydrofolate reductase, EC 1.5.1.3
   2 NADP + Tetrahydrofolate => 2 NADPH + 2 H+ + Folate  (cytosol)

6. 5,6,7,8-Tetrahydrofolate:NAD+ oxidoreductase, EC 1.5.1.3
   2 NAD + Tetrahydrofolate <=> 2 NADH + 2 H+ + Folate  (cytosol)

7. 5,6,7,8-Tetrahydrofolate:NADP+ oxidoreductase, EC 1.5.1.3
   NADPH + H+ + Dihydrofolate => NADP + Tetrahydrofolate  (cytosol)

8. 5,10-methylenetetrahydrofolate:NADP+ oxidoreductase, EC 1.5.1.5
   NADP + 5-10-Methylenetetrahydrofolate <=> NADPH + 5-10-Methenyltetrahydrofolate  (cytosol)

9. rxn03005, EC 2.1.2.2
   H2O + 5-10-Methenyltetrahydrofolate + GAR => 2 H+ + Tetrahydrofolate + N-Formyl-GAR  (cytosol)

10. 5-methyltetrahydrofolate:NADP+ oxidoreductase, EC 1.5.1.20, 1.7.99.5
   NADPH + H+ + 5-10-Methylenetetrahydrofolate => NADP + 5-Methyltetrahydrofolate  (cytosol)

11. Dihydrofolate:NAD+ oxidoreductase, EC 1.5.1.3
   NAD + Dihydrofolate => NADH + H+ + Folate  (cytosol)

12. Dihydrofolate:NADP+ oxidoreductase, EC 1.5.1.3
   NADP + Dihydrofolate => NADPH + H+ + Folate  (cytosol)

13. 5-Formiminotetrahydrofolate ammonia-lyase (cyclizing), EC 4.3.1.4
   2 H+ + 5-Formiminotetrahydrofolate => NH3 + 5-10-Methenyltetrahydrofolate  (cytosol)

14. 5-Formyltetrahydrofolate:L-glutamate N-formiminotransferase, EC 2.1.2.5
   L-Glutamate + 5-Formyltetrahydrofolate => H+ + Tetrahydrofolate + N-Formyl-L-glutamate  (cytosol)

15. 5-methyltetrahydrofolate:NAD+ oxidoreductase, EC 1.5.1.20
   NADH + H+ + 5-10-Methylenetetrahydrofolate => NAD + 5-Methyltetrahydrofolate  (cytosol)

Subsystem: One carbon pool by folate